Pyrimidine catabolism in Bacillus altitudinis 41KF2b
Subsystem of AGORA 1.03 Bacillus altitudinis 41KF2b, a genome-scale metabolic model of Bacillus altitudinis 41KF2b. It holds 14 reactions and 9 genes.

1. DCMP Deaminase (DCMPDA), EC 3.5.4.12
   dCMP + H2O + H+ <=> dUMP + Ammonium  (cytosol)
   Genes: g.239788.CDS.2733

2. 5-Nucleotidase (dUMP) (NTD1), EC 3.1.3.5, 3.1.3.89
   dUMP + H2O => Deoxyuridine + phosphate  (cytosol)
   Genes: g.239788.CDS.3557 or g.239788.CDS.2600

3. dCTP aminohydrolase (dUMP-forming) (DCTPAH)
   dCTP + 2 H2O => dUMP + Ammonium + Diphosphate  (cytosol)
   Genes: g.239788.CDS.794 or g.239788.CDS.2578

4. DUTP Diphosphatase (DUTPDP), EC 3.6.1.-, 3.6.1.23, 3.6.1.9
   dUTP + H2O => dUMP + H+ + Diphosphate  (cytosol)
   Genes: g.239788.CDS.582

5. 5-Nucleotidase (UMP) (NTD2), EC 3.1.3.5
   H2O + UMP => phosphate + Uridine  (cytosol)
   Genes: g.239788.CDS.3557 or g.239788.CDS.2600

6. Pyrimidine-Nucleoside Phosphorylase (Uracil) (PYNP2r), EC 2.4.2.2, 2.4.2.3
   phosphate + Uridine <=> alpha-D-Ribose 1-phosphate + uracil  (cytosol)
   Genes: g.239788.CDS.2678

7. pyrimidine nucleoside phosphorylase cytosine (PYNP1r)
   cytosine + alpha-D-Ribose 1-phosphate <=> Cytidine + phosphate  (cytosol)
   Genes: g.239788.CDS.2678

8. Cytidine Deaminase (CYTD), EC 3.5.4.5
   Cytidine + H2O + H+ => Ammonium + Uridine  (cytosol)
   Genes: (g.239788.CDS.2578 or g.239788.CDS.794) or g.239788.CDS.2904

9. 5-Nucleotidase (dCMP) (NTD3), EC 3.1.3.5, 3.1.3.89
   dCMP + H2O => Deoxycytidine + phosphate  (cytosol)
   Genes: g.239788.CDS.2600 or g.239788.CDS.3557

10. Deoxycytidine Deaminase (DCYTD), EC 3.5.4.5
   Deoxycytidine + H2O + H+ => Deoxyuridine + Ammonium  (cytosol)
   Genes: (g.239788.CDS.794 or g.239788.CDS.2578) or g.239788.CDS.2904

11. 5-Nucleotidase (CMP) (NTD4), EC 3.1.3.5, 3.1.3.91
   CMP + H2O => Cytidine + phosphate  (cytosol)
   Genes: g.239788.CDS.2600 or g.239788.CDS.3557

12. 5-Nucleotidase (dTMP) (NTD5), EC 3.1.3.35, 3.1.3.5, 3.1.3.89
   dTMP + H2O => phosphate + Thymidine  (cytosol)
   Genes: g.239788.CDS.2600 or g.239788.CDS.3557

13. 5, 6-Dihydrouracil:NAD+ Oxidoreductase (r0236)
   5,6-dihydrouracil + NAD+ => H+ + NADH + uracil  (cytosol)
   Genes: g.239788.CDS.2589

14. 5, 6-Dihydrothymine:NAD+ Oxidoreductase (r0330), EC 1.3.1.1
   H+ + NADH + Thymine => 5,6-dihydrothymine + NAD+  (cytosol)
   Genes: g.239788.CDS.2589

Genes: g.239788.CDS.2578, g.239788.CDS.794, g.239788.CDS.2904, g.239788.CDS.2733, g.239788.CDS.582, g.239788.CDS.3557, g.239788.CDS.2600, g.239788.CDS.2678, g.239788.CDS.2589